Valine, leucine and isoleucine degradation - Psychromonas sp. GE-S-Ul-11
KEGG pathway psys00280
Organism: Psychromonas sp. GE-S-Ul-11 (Prokaryotes > Bacteria > other Gammaproteobacteria > Psychromonas)
Genes are placed on KEGG's reference pathway by orthology. The organism may not use every step.
Only part of this genome's gene assignments is listed here.
Class: Metabolism > Amino acid metabolism

Reactions
* Enzyme N6-(dihydrolipoyl)lysine => Enzyme N6-(lipoyl)lysine. Enzyme N6-(dihydrolipoyl)lysine + NAD+ <=> Enzyme N6-(lipoyl)lysine + NADH + H+ (R07618, EC 1.8.1.4). Catalysed by dihydrolipoyl dehydrogenase: lpdA (ACJ3XG_04455).
